One carbon pool by folate in Yarrowia lipolytica CLIB122
Subsystem of blankName (SysBioChalmers/Yarrowia_Multifactor), a genome-scale metabolic model of Yarrowia lipolytica CLIB122. It holds 29 reactions and 11 genes.

reaction | equation | compartment | EC | gene rule | PMID
84: 5-formethyltetrahydrofolate cyclo-ligase | ATP + 5-formyltetrahydrofolic acid + 0.655062 prot_Q6CAN2 -> ADP + 5,10-methenyl-THF + phosphate | cytoplasm | - | YALI0D01309g | -
725_EXP_1: methenyltetrahydrofolate cyclohydrolase | 5,10-methenyl-THF + H2O + 5.84846 prot_F2Z650 -> H+_p+1 + 10-formyl-THF | cytoplasm | - | YALI0E01056g | -
725_REV_EXP_1: methenyltetrahydrofolate cyclohydrolase (reversible) | H+_p+1 + 10-formyl-THF + 5.00624 prot_F2Z650 -> 5,10-methenyl-THF + H2O | cytoplasm | - | YALI0E01056g | -
725_EXP_2: methenyltetrahydrofolate cyclohydrolase | 5,10-methenyl-THF + H2O + 3.29289 prot_Q6BZU8 -> H+_p+1 + 10-formyl-THF | cytoplasm | - | YALI0F30745g | -
725_REV_EXP_2: methenyltetrahydrofolate cyclohydrolase (reversible) | H+_p+1 + 10-formyl-THF + 2.67028 prot_Q6BZU8 -> 5,10-methenyl-THF + H2O | cytoplasm | - | YALI0F30745g | -
732_REV_EXP_1: methylenetetrahydrofolate dehydrogenase (NADP) (reversible) | 5,10-methenyl-THF + NADPH + 5.84846 prot_F2Z650 -> 5,10-methylenetetrahydrofolate + NADP(+) | cytoplasm | - | YALI0E01056g | -
731: methylenetetrahydrofolate dehydrogenase (NAD) | NAD + 5,10-methylenetetrahydrofolate + 1.2139 prot_Q6CEX7 -> H+_p+1 + NADH + 5,10-methenyl-THF | cytoplasm | - | YALI0B12078g | -
80_EXP_1: 5,10-methylenetetrahydrofolate reductase (NADPH) | 2 H+_p+1 + 5,10-methylenetetrahydrofolate + NADPH + 16.5949 prot_Q6CEM7 -> 5-methyltetrahydrofolate + NADP(+) | cytoplasm | - | YALI0B14465g | -
732_EXP_1: methylenetetrahydrofolate dehydrogenase (NADP) | 5,10-methylenetetrahydrofolate + NADP(+) + 4.97785 prot_F2Z650 -> 5,10-methenyl-THF + NADPH | cytoplasm | - | YALI0E01056g | -
732_REV_EXP_2: methylenetetrahydrofolate dehydrogenase (NADP) (reversible) | 5,10-methenyl-THF + NADPH + 3.29289 prot_Q6BZU8 -> 5,10-methylenetetrahydrofolate + NADP(+) | cytoplasm | - | YALI0F30745g | -
732_EXP_2: methylenetetrahydrofolate dehydrogenase (NADP) | 5,10-methylenetetrahydrofolate + NADP(+) + 2.54463 prot_Q6BZU8 -> 5,10-methenyl-THF + NADPH | cytoplasm | - | YALI0F30745g | -
iYL0459: phosphoribosylglycinamide formyltransferase 1 | 5,10-methenyl-THF + H2O + 5-phospho-ribosyl-glycineamide + 59.5642 prot_A0A1D8ND08 -> 2 H+_p+1 + 5'-phosphoribosyl-N-formylglycineamide + THF | cytoplasm | - | YALI1D03865g | -
80_EXP_2: 5,10-methylenetetrahydrofolate reductase (NADPH) | 2 H+_p+1 + 5,10-methylenetetrahydrofolate + NADPH + 5.27524 prot_Q6CG63 -> 5-methyltetrahydrofolate + NADP(+) | cytoplasm | - | YALI0B00572g | -
R02236: dihydrofolate:NADP+ oxidoreductase | NADP(+) + dihydrofolic acid + 26.6162 prot_Q6CBD9 -> H+_p+1 + NADPH + THF | cytoplasm | - | YALI0C19712g | - Closed in the default model.
446_EXP_1: formate-tetrahydrofolate ligase | ATP + formate + THF + 4.57758 prot_F2Z650 -> ADP + phosphate + 10-formyl-THF | cytoplasm | - | YALI0E01056g | -
446_EXP_2: formate-tetrahydrofolate ligase | ATP + formate + THF + 4.96496 prot_Q6BZU8 -> ADP + phosphate + 10-formyl-THF | cytoplasm | - | YALI0F30745g | -
1030: tetrahydrofolate aminomethyltransferase | H2O [mitochondrion] + 5,10-methenyl-THF [mitochondrion] + 30.0972 prot_Q6C340 [cytoplasm] -> H+_p+1 [mitochondrion] + 5-formyltetrahydrofolic acid [mitochondrion] | several | - | YALI0F02849g | -
724_REV_EXP_1: methenyltetrahydrifikate cyclohydrolase (reversible) | H+_p+1 [mitochondrion] + 10-formyl-THF [mitochondrion] + 5.00624 prot_F2Z650 [cytoplasm] -> H2O [mitochondrion] + 5,10-methenyl-THF [mitochondrion] | several | - | YALI0E01056g | -
724_EXP_1: methenyltetrahydrifikate cyclohydrolase | H2O [mitochondrion] + 5,10-methenyl-THF [mitochondrion] + 5.84846 prot_F2Z650 [cytoplasm] -> H+_p+1 [mitochondrion] + 10-formyl-THF [mitochondrion] | several | - | YALI0E01056g | -
724_REV_EXP_2: methenyltetrahydrifikate cyclohydrolase (reversible) | H+_p+1 [mitochondrion] + 10-formyl-THF [mitochondrion] + 2.67028 prot_Q6BZU8 [cytoplasm] -> H2O [mitochondrion] + 5,10-methenyl-THF [mitochondrion] | several | - | YALI0F30745g | -
724_EXP_2: methenyltetrahydrifikate cyclohydrolase | H2O [mitochondrion] + 5,10-methenyl-THF [mitochondrion] + 3.29289 prot_Q6BZU8 [cytoplasm] -> H+_p+1 [mitochondrion] + 10-formyl-THF [mitochondrion] | several | - | YALI0F30745g | -
728: methionyl-tRNA formyltransferase | 10-formyl-THF [mitochondrion] + Met-tRNA(Met)_C20H30N6O11PSR(C5H8O6PR)n [mitochondrion] + 3.46144 prot_Q6C2L5 [cytoplasm] -> THF [mitochondrion] + H+_p+1 [mitochondrion] + fMet-tRNA(fMet) [mitochondrion] | several | - | YALI0F06820g | -
447_EXP_1: formate-tetrahydrofolate ligase | THF [mitochondrion] + ATP [mitochondrion] + formate [mitochondrion] + 4.57758 prot_F2Z650 [cytoplasm] -> ADP [mitochondrion] + 10-formyl-THF [mitochondrion] + phosphate [mitochondrion] | several | - | YALI0E01056g | -
447_EXP_2: formate-tetrahydrofolate ligase | THF [mitochondrion] + ATP [mitochondrion] + formate [mitochondrion] + 4.96496 prot_Q6BZU8 [cytoplasm] -> ADP [mitochondrion] + 10-formyl-THF [mitochondrion] + phosphate [mitochondrion] | several | - | YALI0F30745g | -
733_REV_EXP_1: methylenetetrahydrofolate dehydrogenase (NADP) (reversible) | NADPH [mitochondrion] + 5,10-methenyl-THF [mitochondrion] + 5.84846 prot_F2Z650 [cytoplasm] -> 5,10-methylenetetrahydrofolate [mitochondrion] + NADP(+) [mitochondrion] | several | - | YALI0E01056g | -
733_EXP_1: methylenetetrahydrofolate dehydrogenase (NADP) | 5,10-methylenetetrahydrofolate [mitochondrion] + NADP(+) [mitochondrion] + 4.97785 prot_F2Z650 [cytoplasm] -> NADPH [mitochondrion] + 5,10-methenyl-THF [mitochondrion] | several | - | YALI0E01056g | -
733_REV_EXP_2: methylenetetrahydrofolate dehydrogenase (NADP) (reversible) | NADPH [mitochondrion] + 5,10-methenyl-THF [mitochondrion] + 3.29289 prot_Q6BZU8 [cytoplasm] -> 5,10-methylenetetrahydrofolate [mitochondrion] + NADP(+) [mitochondrion] | several | - | YALI0F30745g | -
733_EXP_2: methylenetetrahydrofolate dehydrogenase (NADP) | 5,10-methylenetetrahydrofolate [mitochondrion] + NADP(+) [mitochondrion] + 2.54463 prot_Q6BZU8 [cytoplasm] -> NADPH [mitochondrion] + 5,10-methenyl-THF [mitochondrion] | several | - | YALI0F30745g | -
R02236_1: dihydrofolate:NADP+ oxidoreductase | NADP(+) [mitochondrion] + dihydrofolic acid [mitochondrion] + 2.04856 prot_Q6CC38 [cytoplasm] -> THF [mitochondrion] + NADPH [mitochondrion] + H+_p+1 [mitochondrion] | several | - | YALI0C12771g | - Closed in the default model.

Genes: YALI0F02849g, YALI0E01056g, YALI0F30745g, YALI0F06820g, YALI0B12078g, YALI0B14465g, YALI0B00572g, YALI0D01309g, YALI0C19712g, YALI0C12771g, YALI1D03865g